AGORA2 Cutibacterium acnes HL072PA1: Sphingolipid metabolism
Organism: Cutibacterium acnes HL072PA1
8 reactions and 5 genes.

reaction | equation | compartment | EC | gene rule | PMID
beta-D-Galactosyl-1,4-beta-D-glucosylceramide galactohydrolase | beta-D-Galactosyl-1,4-beta-D-glucosylceramide + Water <=> D-Galactose + D-glucosyl-N-acylsphingosine | cytosol | - | WP_002516535.1 or HMPREF9572_RS08500 | -
beta-D-Galactosyl-1,4-beta-D-glucosylceramide galactohydrolase | beta-D-Galactosyl-1,4-beta-D-glucosylceramide + Water <=> beta D-Galactose + D-glucosyl-N-acylsphingosine | cytosol | - | HMPREF9572_RS08500 or WP_002516535.1 | -
Phosphatidate Phosphatase | ceramide 1-phosphate(2-) + Water => N-acylsphingosine + hydrogenphosphate | cytosol | 3.1.3.4 | WP_032497236.1 | -
Phosphatidate Phosphatase | Water + sphingosine 1-phosphate(1-) => hydrogenphosphate + sphingosine(1+) | cytosol | 3.1.3.4 | WP_032497236.1 | -
Sphingomyelin Phosphodiesterase | Water + sphingomyelin betaine => choline phosphate(1-) + N-acylsphingosine + proton | cytosol | 3.1.4.12 | HMPREF9572_RS0111410 | -
S-Adenosyl-L-Methionine:Phosphodimethylethanolamine N-Methyltransferase | Phosphodimethylethanolamine + S-Adenosyl-L-methionine <=> S-Adenosyl-L-homocysteine + choline phosphate(1-) | cytosol | 2.1.1.103 | WP_002515085.1 | -
S-Adenosyl-L-Methionine:Methylethanolamine Phosphate N-Methyltransferase | N-methylethanolaminium phosphate(1-) + S-Adenosyl-L-methionine <=> Phosphodimethylethanolamine + S-Adenosyl-L-homocysteine + 2 proton | cytosol | 2.1.1.103 | WP_002515085.1 | -
3-Sn-Phosphatidate Phosphohydrolase Sphingolipid Metabolism | Water + (2S,3R)-2-azaniumyl-3-hydroxyoctadecyl phosphate => hydrogenphosphate + sphinganine(1+) | cytosol | 3.1.3.4 | WP_032497236.1 | -

Genes: WP_002516535.1, HMPREF9572_RS08500, WP_032497236.1, HMPREF9572_RS0111410, WP_002515085.1